GCF_020709275.1 (pascalaldo/bigg_models_data): Lipids
Organism: an organism or community that the file does not name
3 reactions and 1 gene.
The model file names no subsystems; reactions are grouped by the subsystem or pathway that their identifiers have in BiGG, VMH, KEGG or MetaCyc, so a group may be only a fragment of its pathway.

reaction | equation | compartment | EC | gene rule | PMID
ACACT5r_1: Acetyl CoA C acyltransferase  decanoyl CoA | Acetyl-CoA + Decanoyl CoA <=> 3-Oxododecanoyl-CoA + CoA | cytosol | 2.3.1.16 | - | -
ACOAD4_1: Acyl CoA dehydrogenase  decanoyl CoA | Decanoyl CoA + NAD+ <=> Trans-Dec-2-enoyl-CoA + H+ + NADH | cytosol | 1.3.99.3 | CLOINNGCF_020709275_16175 | -
ACOAD7: Acyl-CoA dehydrogenase (hexadecanoyl-CoA) | NAD+ + Palmitoyl-CoA (n-C16:0CoA) <=> H+ + Trans-Hexadec-2-enoyl-CoA + NADH | cytosol | - | CLOINNGCF_020709275_16175 | -